Cardiolipin Biosynthesis CL(16:0/16:0/18:0/18:3(9Z,12Z,15Z)) (SMP0080884, PW081900)

Organism: Arabidopsis thaliana
Category: Metabolic

Description:
Cardiolipin (CL) is an important component of the inner mitochondrial membrane, and it is essential for the optimal function of numerous enzymes that are involved in mitochondrial energy metabolism (Wikipedia). Cardiolipin biosynthesis occurs mainly in the mitochondria. All membrane-localized enzymes are coloured dark green in the image. First, dihydroxyacetone phosphate (or glycerone phosphate) from glycolysis is used by the chloroplastic enzyme glycerol-3-phosphate dehydrogenase [NAD(+)] to synthesize sn-glycerol 3-phosphate. Second, the mitochondrial enzyme glycerol-3-phosphate acyltransferase esterifies an acyl-group to the sn-1 position of sn-glycerol 3-phosphate to form 1-acyl-sn-glycerol 3-phosphate (lysophosphatidic acid or LPA). Third, the enzyme 1-acyl-sn-glycerol-3-phosphate acyltransferase converts LPA into phosphatidic acid (PA or 1,2-diacyl-sn-glycerol 3-phosphate) by esterifying an acyl-group to the sn-2 position of the glycerol backbone. PA is then transferred to the inner mitochondrial membrane to continue cardiolipin synthesis. Fourth, magnesium-dependent phosphatidate cytidylyltransferase catalyzes the conversion of PA into CDP-diacylglycerol. Fifth, CDP-diacylglycerol--glycerol-3-phosphate 3-phosphatidyltransferase synthesizes phosphatidylglycerophosphate (PGP). Sixth, phosphatidylglycerophosphatase and protein-tyrosine phosphatase dephosphorylates PGP to form phosphatidylglycerol (PG). Last, cardiolipin synthase catalyzes the synthesis of cardiolipin by transferring a phosphatidyl group from a second CDP-diacylglycerol to PG. It requires a divalent metal cation cofactor.

Proteins:
Cardiolipin synthase (CMP-forming), mitochondrial (CLS, Q93YW7); Phosphatidate cytidylyltransferase 1 (CDS1, O04928); 1-acyl-sn-glycerol-3-phosphate acyltransferase 3 (LPAT3, Q9SYC8); Putative dual specificity protein phosphatase DSP8 (AT2G35680, Q9ZQP1); glycerol-3-phosphate acyltransferase 1 (GPAT1, Q9SHJ5); CDP-diacylglycerol--glycerol-3-phosphate 3-phosphatidyltransferase 1, chloroplastic (PGP1, O80952); Glycerol-3-phosphate dehydrogenase [NAD(+)] 1, chloroplastic (DHAPRD, Q9SCX9)

Metabolites:
CDP-DG(16:0/16:0); CDP-DG(18:0/18:3(9Z,12Z,15Z)); CL(16:0/16:0/18:0/18:3(9Z,12Z,15Z)); Coenzyme A; Cytidine monophosphate; Cytidine triphosphate; Dihydroxyacetone phosphate; Glycerol 3-phosphate; Hydrogen Ion; LPA(16:0/0:0); NAD; NADH; PA(16:0/16:0); PG(16:0/16:0); PGP(16:0/16:0); Palmityl-CoA; Phosphate; Pyrophosphate; Water

Steps:
1. NADH + Dihydroxyacetone phosphate + Hydrogen Ion => NAD + Glycerol 3-phosphate; catalyst: Glycerol-3-phosphate dehydrogenase [NAD(+)], chloroplastic (DHAPRD)
2. Palmityl-CoA + Glycerol 3-phosphate => Coenzyme A + LPA(16:0/0:0); catalyst: glycerol-3-phosphate acyltransferase 1 (GPAT1)
3. Palmityl-CoA + LPA(16:0/0:0) => Coenzyme A + PA(16:0/16:0); catalyst: 1-acyl-sn-glycerol-3-phosphate acyltransferase 3 (LPAT3)
4. Transport: PA(16:0/16:0) [Mitochondrial Outer Membrane] => PA(16:0/16:0) [Mitochondrial Inner Membrane]
5. Cytidine triphosphate + PA(16:0/16:0) => Pyrophosphate + CDP-DG(16:0/16:0); catalyst: Phosphatidate cytidylyltransferase 1 (CDS1); EC 2.7.7.41
6. Glycerol 3-phosphate + CDP-DG(16:0/16:0) => Cytidine monophosphate + PGP(16:0/16:0); catalyst: CDP-diacylglycerol--glycerol-3-phosphate 3-phosphatidyltransferase 1, chloroplastic (PGP1); EC 2.7.8.5
7. Water + PGP(16:0/16:0) => PG(16:0/16:0) + Phosphate; catalyst: Putative dual specificity protein phosphatase DSP8 (AT2G35680)
8. CDP-DG(18:0/18:3(9Z,12Z,15Z)) + PG(16:0/16:0) => Cytidine monophosphate + CL(16:0/16:0/18:0/18:3(9Z,12Z,15Z)); catalyst: Cardiolipin synthase (CMP-forming), mitochondrial (CLS)

Linked pathways:
Glycolysis via Dihydroxyacetone phosphate